AGORA2 Staphylococcus epidermidis M0881: Thiamine metabolism
Organism: Staphylococcus epidermidis M0881
13 reactions and 25 genes.

1. Glycine oxidase (GLYO), EC 1.4.3.19
   Glycine + O2 -> Hydrogen peroxide + Iminoglycine  (cytosol)
   Genes: 1213731.3.1813.peg

2. Thiazole synthase (DXYTST)
   1-deoxy-D-xylulose 5-phosphate + Iminoglycine + Thiocarboxy-[ThiS protein] <-> 2-[(2R,5Z)-2-Carboxy-4-methylthiazol-5(2H)-ylidene]ethyl phosphate + 2 H2O + H+ + [ThiS protein]  (cytosol)
   Genes: 1213731.3.1815.peg

3. Glycine oxidase (GLYO1), EC 1.4.3.19, 1.4.3.3
   Glycine + H2O + O2 -> glyoxylate + Hydrogen peroxide + Ammonium  (cytosol)
   Genes: B467_RS03275 or WP_002456682.1

4. tRNA uracil 4-sulfurtransferase (THII)
   Adenylyl-[ThiS protein] + S-sulfanylcysteine-[IscS protein] + NADPH <-> AMP + HS-[IscS protein] + NADP+ + Thiocarboxy-[ThiS protein]  (cytosol)
   Genes: 1213731.3.1174_15.peg

5. thiazole phosphate synthesis (THZPSN)
   ATP + L-cysteine + 1-deoxy-D-xylulose 5-phosphate + L-tyrosine -> 4-Hydroxy-benzyl alcohol + 4-Methyl-5-(2-phosphoethyl)-thiazole + L-alanine + AMP + CO2 + H2O + H+ + Diphosphate  (cytosol)
   Genes: B467_RS03265 and B467_RS03270 and B467_RS03260 and unknown genes and (EQW00_RS09585 [WP_001831952.1] or B467_RS07050 or EQW00_RS06155 [WP_001830848.1])

6. thiamine-phosphate diphosphorylase (TMPPP), EC 2.5.1.3
   2-Methyl-4-amino-5-hydroxymethylpyrimidine diphosphate + 4-Methyl-5-(2-phosphoethyl)-thiazole + H+ -> Diphosphate + Thiamin monophosphate  (cytosol)
   Genes: B467_RS03280 or B467_RS05015

7. thiamine-phosphate kinase (TMPK), EC 2.7.4.16
   ATP + Thiamin monophosphate -> ADP + Thiamine diphosphate  (cytosol)
   Genes: EQW00_RS10825 [WP_001832075.1] or B467_RS11855

8. Thiamine-phosphate diphosphorylase (TMPPP_1)
   2-Methyl-4-amino-5-hydroxymethylpyrimidine diphosphate + 4-Methyl-5-[2-(phosphonooxy)ethyl]-1,3-thiazole-2-carboxylate + 2 H+ <-> CO2 + Diphosphate + Thiamin monophosphate  (cytosol)
   Genes: 1213731.3.1464_5.peg or 1213731.3.1812_5.peg

9. Thiamin Pyrophosphokinase (Ec 2.7.6.2) (TMDPK)
   ATP + Thiamin -> AMP + H+ + Thiamine diphosphate  (cytosol)
   Genes: B467_RS08930

10. thiaminase (TMN), EC 3.5.99.2
   H2O + Thiamin -> 4-Amino-5-hydroxymethyl-2-methylpyrimidine + 4-Methyl-5-(2-hydroxyethyl)-thiazole + H+  (cytosol)
   Genes: B467_RS05000 or (B467_RS11965 or nagB [WP_001832077.1])

11. hydroxymethylpyrimidine kinase (ATP) (HMPK1), EC 2.7.1.49
   4-Amino-5-hydroxymethyl-2-methylpyrimidine + ATP -> 4-Amino-2-methyl-5-phosphomethylpyrimidine + ADP + H+  (cytosol)
   Genes: B467_RS05005

12. phosphomethylpyrimidine kinase (PMPK), EC 2.7.4.7
   4-Amino-2-methyl-5-phosphomethylpyrimidine + ATP -> 2-Methyl-4-amino-5-hydroxymethylpyrimidine diphosphate + ADP  (cytosol)
   Genes: 1213731.3.1466_18.peg

13. hydroxyethylthiazole kinase (HETZK), EC 2.7.1.50
   4-Methyl-5-(2-hydroxyethyl)-thiazole + ATP -> 4-Methyl-5-(2-phosphoethyl)-thiazole + ADP + H+  (cytosol)
   Genes: B467_RS05010 or thiM [WP_002469583.1]